EMBL GEMs Streptococcus parasanguinis ATCC 15912: Transport
Organism: Streptococcus parasanguinis ATCC 15912
71 reactions and 69 genes.
The model file names no subsystems; reactions are grouped by the subsystem or pathway that their identifiers have in BiGG, VMH, KEGG or MetaCyc, so a group may be only a fragment of its pathway.

1. 2  hydroxymethyl phenol transport inout via proton symport (2HXMPt6)
   H+ [extracellular space] + 2 Hydroxymethyl phenol [extracellular space] <-> H+ [cytosol] + 2 Hydroxymethyl phenol [cytosol]

2. 2 Phosphoglycolate transport inout via proton symport (2PGLYCt6)
   H+ [extracellular space] + 2-Phosphoglycolate [extracellular space] <-> 2-Phosphoglycolate [cytosol] + H+ [cytosol]

3. L arabinitol transport via passive diffusion (ABTt_1)
   L Arabinitol [extracellular space] <-> L Arabinitol [cytosol]

4. L-alanine transport via ABC system (ALAabc)
   ATP [cytosol] + H2O [cytosol] + L-Alanine [extracellular space] -> ADP [cytosol] + L-Alanine [cytosol] + H+ [cytosol] + Phosphate [cytosol]
   Genes: HMPREF0833_RS04745 [WP_003005434_1] and HMPREF0833_RS04750 [WP_003005595_1] and HMPREF0833_RS04765 [WP_003016149_1] and HMPREF0833_RS04755 [WP_013903960_1] and HMPREF0833_RS04760 [WP_021153669_1]

5. L-arabinose transport via proton symport (ARBt2r)
   L-Arabinose [extracellular space] + H+ [extracellular space] <-> L-Arabinose [cytosol] + H+ [cytosol]
   Genes: HMPREF0833_RS02880 [WP_037616954_1]

6. Arbutin transport via PEPPyr PTS (ARBTpts)
   Phosphoenolpyruvate [cytosol] + Arbutin [extracellular space] -> Arbutin 6-phosphate [cytosol] + Pyruvate [cytosol]

7. Calcium efflux  via ABC system (CA2abc1), EC 3.6.3, 3.6.3.8
   ATP [cytosol] + Calcium [cytosol] + H2O [cytosol] -> ADP [cytosol] + H+ [cytosol] + Phosphate [cytosol] + Calcium [extracellular space]
   Genes: HMPREF0833_RS04225 [WP_041818316_1]

8. Choline transport via ABC system (CHLabc)
   ATP [cytosol] + H2O [cytosol] + Choline [extracellular space] -> ADP [cytosol] + Choline [cytosol] + H+ [cytosol] + Phosphate [cytosol]
   Genes: HMPREF0833_RS08665 [WP_003018342_1] and HMPREF0833_RS08670 [WP_013904545_1]

9. Cobalt transport via ABC system (COabc)
   ATP [cytosol] + H2O [cytosol] + Co2+ [extracellular space] -> ADP [cytosol] + Co2+ [cytosol] + H+ [cytosol] + Phosphate [cytosol]
   Genes: (HMPREF0833_RS05265 [WP_013904050_1] and HMPREF0833_RS05270 [WP_013904051_1]) or (HMPREF0833_RS07145 [WP_003018376_1] and HMPREF0833_RS07135 [WP_003018404_1] and HMPREF0833_RS07140 [WP_013904359_1])

10. COAt
   CoA [extracellular space] <-> CoA [cytosol]

11. L-carnitine transport via ABC system (CRNabc)
   ATP [cytosol] + H2O [cytosol] + L-Carnitine [extracellular space] -> ADP [cytosol] + L-Carnitine [cytosol] + H+ [cytosol] + Phosphate [cytosol]
   Genes: HMPREF0833_RS08665 [WP_003018342_1] and HMPREF0833_RS08670 [WP_013904545_1]

12. Copper export via ATPase (Cut1), EC 3.6.3.4
   ATP [cytosol] + Cu2+ [cytosol] + H2O [cytosol] -> ADP [cytosol] + H+ [cytosol] + Phosphate [cytosol] + Cu2+ [extracellular space]
   Genes: HMPREF0833_RS05865 [WP_041818365_1]

13. Diacetyl transport out via proton antiport (DACTt3)
   H+ [extracellular space] + Diacetyl [cytosol] -> H+ [cytosol] + Diacetyl [extracellular space]

14. D-alanine transport via proton symport (DALAt2r)
   D-Alanine [extracellular space] + H+ [extracellular space] <-> D-Alanine [cytosol] + H+ [cytosol]
   Genes: HMPREF0833_RS09965 [WP_013904742_1]

15. Dodecanoate transport via proton symport (DDCAt2pp)
   Dodecanoate (n-C12:0) [periplasm] + H+ [periplasm] -> Dodecanoate (n-C12:0) [cytosol] + H+ [cytosol]

16. Dextrin transport in via proton symport (DEXTRINt2)
   H+ [extracellular space] + Dextrin [extracellular space] -> H+ [cytosol] + Dextrin [cytosol]

17. Dipeptide transport via ABC system  cgly (DIPEPabc15)
   ATP [cytosol] + H2O [cytosol] + Cys-Gly [extracellular space] -> ADP [cytosol] + Cys-Gly [cytosol] + H+ [cytosol] + Phosphate [cytosol]
   Genes: HMPREF0833_RS09680 [WP_013904706_1] and HMPREF0833_RS09685 [WP_013904707_1] and oppC [WP_013904708_1] and HMPREF0833_RS09695 [WP_013904709_1]

18. D-serine transport via proton symport (DSERt2)
   H+ [extracellular space] + D-Serine [extracellular space] <-> H+ [cytosol] + D-Serine [cytosol]
   Genes: HMPREF0833_RS09965 [WP_013904742_1]

19. Iron (II) transport via ABC system (FE2abc)
   ATP [cytosol] + H2O [cytosol] + Fe2+ [extracellular space] -> ADP [cytosol] + Fe2+ [cytosol] + H+ [cytosol] + Phosphate [cytosol]
   Genes: feoB [WP_013903842_1] or WP_041818466.1 or (HMPREF0833_RS04080 [WP_013903841_1] and feoB [WP_013903842_1]) or (HMPREF0833_RS04080 [WP_013903841_1] and era [WP_013903930_1])

20. Ferric iron uptake, plasma membrane (FE3t)
   Fe3+ [extracellular space] -> Fe3+ [cytosol]
   Genes: efeB [WP_013903545_1] and HMPREF0833_RS02420 [WP_013903546_1] and efeO [WP_041818192_1]

21. D-fructose transport via PEP:Pyr PTS (FRUpts)
   Phosphoenolpyruvate [cytosol] + D-Fructose [extracellular space] -> D-Fructose 1-phosphate [cytosol] + Pyruvate [cytosol]
   Genes: HMPREF0833_RS02980 [WP_013903644_1] or (HMPREF0833_RS01050 [WP_003006411_1] and ptsP [WP_013903313_1] and HMPREF0833_RS02980 [WP_013903644_1])

22. D-glucose transport via PEP:Pyr PTS (GLCpts)
   Phosphoenolpyruvate [cytosol] + D-Glucose [extracellular space] -> D-Glucose 6-phosphate [cytosol] + Pyruvate [cytosol]
   Genes: HMPREF0833_RS01050 [WP_003006411_1] and ptsP [WP_013903313_1] and WP_041818497.1

23. L-glutamine transport via ABC system (GLNabc), EC 3.6.3.21
   ATP [cytosol] + H2O [cytosol] + L-Glutamine [extracellular space] -> ADP [cytosol] + L-Glutamine [cytosol] + H+ [cytosol] + Phosphate [cytosol]
   Genes: HMPREF0833_RS08725 [WP_003016067_1] and HMPREF0833_RS05340 [WP_013904064_1] and HMPREF0833_RS10000 [WP_013904747_1]

24. L-glutamate transport via ABC system (GLUabc), EC 3.6.3.21
   ATP [cytosol] + H2O [cytosol] + L-Glutamate [extracellular space] -> ADP [cytosol] + L-Glutamate [cytosol] + H+ [cytosol] + Phosphate [cytosol]
   Genes: HMPREF0833_RS03185 [WP_003007564_1] and HMPREF0833_RS09625 [WP_013904697_1]

25. Glycine betaine transport via ABC system (GLYBabc)
   ATP [cytosol] + H2O [cytosol] + Glycine betaine [extracellular space] -> ADP [cytosol] + Glycine betaine [cytosol] + H+ [cytosol] + Phosphate [cytosol]
   Genes: HMPREF0833_RS08665 [WP_003018342_1] and HMPREF0833_RS08670 [WP_013904545_1]

26. Glycine betaine transport via proton symport, reversible (GLYBt2r)
   Glycine betaine [extracellular space] + H+ [extracellular space] <-> Glycine betaine [cytosol] + H+ [cytosol]

27. Hexadecanoate transport via proton symport (HDCAt2pp)
   H+ [periplasm] + Hexadecanoate (n-C16:0) [periplasm] -> H+ [cytosol] + Hexadecanoate (n-C16:0) [cytosol]
   Genes: HMPREF0833_RS07595 [WP_041818398_1]

28. L histidine reversible transport via proton symport (HISt2r)
   H+ [extracellular space] + L-Histidine [extracellular space] <-> H+ [cytosol] + L-Histidine [cytosol]

29. Ydroxyphenylacetate transport in via proton symporter (HPACt2r)
   H+ [extracellular space] + 4-Hydroxyphenylacetate [extracellular space] <-> H+ [cytosol] + 4-Hydroxyphenylacetate [cytosol]

30. Hydroquinone transport inout via proton symport (HQNt6)
   H+ [extracellular space] + Hydroquinone [extracellular space] <-> H+ [cytosol] + Hydroquinone [cytosol]

31. L-isoleucine transport via ABC system (ILEabc)
   ATP [cytosol] + H2O [cytosol] + L-Isoleucine [extracellular space] -> ADP [cytosol] + H+ [cytosol] + L-Isoleucine [cytosol] + Phosphate [cytosol]
   Genes: HMPREF0833_RS04745 [WP_003005434_1] and HMPREF0833_RS04750 [WP_003005595_1] and HMPREF0833_RS04765 [WP_003016149_1] and HMPREF0833_RS04755 [WP_013903960_1] and HMPREF0833_RS04760 [WP_021153669_1]

32. L isoleucine reversible transport via proton symport (ILEt2r)
   H+ [extracellular space] + L-Isoleucine [extracellular space] <-> H+ [cytosol] + L-Isoleucine [cytosol]
   Genes: brnQ [WP_013903536_1]

33. Lactose transport via PEP:Pyr PTS (LACpts)
   Phosphoenolpyruvate [cytosol] + Lactose [extracellular space] -> Pyruvate [cytosol] + Lactose-6-phosphate [cytosol]
   Genes: HMPREF0833_RS03455 [WP_013903725_1] and HMPREF0833_RS03460 [WP_013903726_1]

34. L-leucine transport via ABC system (LEUabc)
   ATP [cytosol] + H2O [cytosol] + L-Leucine [extracellular space] -> ADP [cytosol] + H+ [cytosol] + L-Leucine [cytosol] + Phosphate [cytosol]
   Genes: HMPREF0833_RS04745 [WP_003005434_1] and HMPREF0833_RS04750 [WP_003005595_1] and HMPREF0833_RS04765 [WP_003016149_1] and HMPREF0833_RS04755 [WP_013903960_1] and HMPREF0833_RS04760 [WP_021153669_1]

35. L leucine reversible transport via proton symport (LEUt2r)
   H+ [extracellular space] + L-Leucine [extracellular space] <-> H+ [cytosol] + L-Leucine [cytosol]
   Genes: brnQ [WP_013903536_1]

36. Namalate symporter (MALt4)
   L-Malate [extracellular space] + Sodium [extracellular space] -> L-Malate [cytosol] + Sodium [cytosol]
   Genes: HMPREF0833_RS00450 [WP_013903228_1]

37. Maltose transport via ABC system (MALTabc), EC 3.6.3.19
   ATP [cytosol] + H2O [cytosol] + Maltose [extracellular space] -> ADP [cytosol] + H+ [cytosol] + Maltose [cytosol] + Phosphate [cytosol]
   Genes: HMPREF0833_RS06945 [WP_013904329_1] and HMPREF0833_RS06950 [WP_013904330_1] and HMPREF0833_RS06955 [WP_041818389_1]

38. MALTHPabc
   ATP [cytosol] + H2O [cytosol] + Maltoheptaose [extracellular space] -> ADP [cytosol] + H+ [cytosol] + Maltoheptaose [cytosol] + Phosphate [cytosol]

39. L-methionine transport via ABC system (METabc)
   ATP [cytosol] + H2O [cytosol] + L-Methionine [extracellular space] -> ADP [cytosol] + H+ [cytosol] + L-Methionine [cytosol] + Phosphate [cytosol]
   Genes: HMPREF0833_RS05320 [WP_003008487_1] and HMPREF0833_RS05325 [WP_013904061_1] and HMPREF0833_RS05335 [WP_013904063_1]

40. Magnesium transport via ABC system (MG2abc), EC 3.6.3.2
   ATP [cytosol] + H2O [cytosol] + Magnesium [extracellular space] -> ADP [cytosol] + H+ [cytosol] + Magnesium [cytosol] + Phosphate [cytosol]
   Genes: HMPREF0833_RS05540 [WP_003005422_1] or HMPREF0833_RS00900 [WP_013903295_1]

41. Manganese transport via ABC system (MNabc), EC 3.6.3.35
   ATP [cytosol] + H2O [cytosol] + Mn2+ [extracellular space] -> ADP [cytosol] + H+ [cytosol] + Mn2+ [cytosol] + Phosphate [cytosol]
   Genes: HMPREF0833_RS08145 [WP_013904459_1]

42. Manganese transport in via proton symport (MNt2)
   H+ [extracellular space] + Mn2+ [extracellular space] -> H+ [cytosol] + Mn2+ [cytosol]
   Genes: HMPREF0833_RS04520 [WP_041818328_1]

43. Sodium proton antiporter (H:NA is 2) (NAt3_2)
   Sodium [cytosol] + 2 H+ [extracellular space] -> 2 H+ [cytosol] + Sodium [extracellular space]
   Genes: HMPREF0833_RS05000 [WP_013904005_1]

44. Nitrite transport in via proton symport, reversible (NO2t2r)
   H+ [extracellular space] + Nitrite [extracellular space] <-> H+ [cytosol] + Nitrite [cytosol]
   Genes: HMPREF0833_RS02910 [WP_003016373_1]

45. O-antigen unit (O5) translocase (OAO5t3pp)
   H+ [periplasm] + Undecaprenyl diphosphate galactose-rhamnose-mannose-abequose-acetyl [cytosol] -> H+ [cytosol] + Undecaprenyl diphosphate galactose-rhamnose-mannose-abequose-acetyl [periplasm]

46. O-antigen unit (O5) translocase (OAO5t3ex)
   Undecaprenyl diphosphate galactose-rhamnose-mannose-abequose-acetyl [periplasm] -> Undecaprenyl diphosphate galactose-rhamnose-mannose-abequose-acetyl [extracellular space]

47. Octadecanoate transport via proton symport (OCDCAt2pp)
   H+ [periplasm] + Octadecanoate (n-C18:0) [periplasm] -> H+ [cytosol] + Octadecanoate (n-C18:0) [cytosol]

48. Octadecenoate transport via proton symport (OCDCEAt2pp)
   H+ [periplasm] + Octadecenoate (n-C18:1) [periplasm] -> H+ [cytosol] + Octadecenoate (n-C18:1) [cytosol]

49. Pdima translocase (PDIMAT)
   Phthiocerol dimycocerosate A (Mtb) [cytosol] -> Phthiocerol dimycocerosate A (Mtb) [extracellular space]

50. Phosphate transport via ABC system (PIabc), EC 3.6.3.27
   ATP [cytosol] + H2O [cytosol] + Phosphate [extracellular space] -> ADP [cytosol] + H+ [cytosol] + 2 Phosphate [cytosol]
   Genes: pstB [WP_003006600_1] or (pstB [WP_003003393_1] and pstA [WP_003006597_1] and pstB [WP_003006600_1] and HMPREF0833_RS01380 [WP_003017442_1] and pstC [WP_013903368_1])

51. Phosphate transport in/out via three Na+ symporter (PIt7)
   3 Sodium [extracellular space] + Phosphate [extracellular space] -> 3 Sodium [cytosol] + Phosphate [cytosol]
   Genes: HMPREF0833_RS09925 [WP_041818459_1]

52. L-proline transport via ABC system (PROabc)
   ATP [cytosol] + H2O [cytosol] + L-Proline [extracellular space] -> ADP [cytosol] + H+ [cytosol] + Phosphate [cytosol] + L-Proline [cytosol]
   Genes: HMPREF0833_RS08665 [WP_003018342_1] and HMPREF0833_RS08670 [WP_013904545_1]

53. O Phospho L serine transport in via proton symport (PSER_Lt6)
   H+ [extracellular space] + O-Phospho-L-serine [extracellular space] <-> H+ [cytosol] + O-Phospho-L-serine [cytosol]

54. Raffinose transport in via proton symport (RAFFINt2)
   H+ [extracellular space] + Raffinose [extracellular space] -> H+ [cytosol] + Raffinose [cytosol]

55. Riboflavin transport in via proton symport (RIBFLVt2)
   H+ [extracellular space] + Riboflavin [extracellular space] -> H+ [cytosol] + Riboflavin [cytosol]

56. L serine reversible transport via proton symport (SERt2r)
   H+ [extracellular space] + L-Serine [extracellular space] <-> H+ [cytosol] + L-Serine [cytosol]
   Genes: HMPREF0833_RS09965 [WP_013904742_1]

57. Spermidine transport via ABC system (SPMDabc), EC 3.6.3.31
   ATP [cytosol] + H2O [cytosol] + Spermidine [extracellular space] -> ADP [cytosol] + H+ [cytosol] + Phosphate [cytosol] + Spermidine [cytosol]
   Genes: HMPREF0833_RS03570 [WP_003002847_1] and HMPREF0833_RS03580 [WP_003002881_1] and HMPREF0833_RS03575 [WP_003011144_1] and HMPREF0833_RS03565 [WP_003011180_1]

58. Sulfur diffusion (St)
   Sulfur [extracellular space] <-> Sulfur [cytosol]
   Genes: none (spontaneous)

59. Sucrose transport via PEP:Pyr PTS (SUCpts)
   Phosphoenolpyruvate [cytosol] + Sucrose [extracellular space] -> Pyruvate [cytosol] + Sucrose 6-phosphate [cytosol]
   Genes: HMPREF0833_RS01050 [WP_003006411_1] and ptsP [WP_013903313_1] and HMPREF0833_RS05500 [WP_013904090_1]

60. Trehalose transport via PEP:Pyr PTS (TREpts), EC 2.7.1.69
   Phosphoenolpyruvate [cytosol] + Trehalose [extracellular space] -> Pyruvate [cytosol] + Alpha,alpha'-Trehalose 6-phosphate [cytosol]
   Genes: HMPREF0833_RS01050 [WP_003006411_1] and ptsP [WP_013903313_1] and HMPREF0833_RS05500 [WP_013904090_1]

61. Tetradecanoate transport via proton symport (TTDCAt2pp)
   H+ [periplasm] + Tetradecanoate (n-C14:0) [periplasm] -> H+ [cytosol] + Tetradecanoate (n-C14:0) [cytosol]

62. L tyrosine reversible transport via proton symport (TYRt2r)
   H+ [extracellular space] + L-Tyrosine [extracellular space] <-> H+ [cytosol] + L-Tyrosine [cytosol]

63. Uracil transport in via proton symport (URAt2)
   H+ [extracellular space] + Uracil [extracellular space] -> H+ [cytosol] + Uracil [cytosol]
   Genes: HMPREF0833_RS07785 [WP_013904436_1]

64. Urate permease (URATEt_1)
   H+ [extracellular space] + Urate [extracellular space] <-> H+ [cytosol] + Urate [cytosol]
   Genes: HMPREF0833_RS02460 [WP_013903553_1]

65. L-valine transport via ABC system (VALabc)
   ATP [cytosol] + H2O [cytosol] + L-Valine [extracellular space] -> ADP [cytosol] + H+ [cytosol] + Phosphate [cytosol] + L-Valine [cytosol]
   Genes: HMPREF0833_RS04745 [WP_003005434_1] and HMPREF0833_RS04750 [WP_003005595_1] and HMPREF0833_RS04765 [WP_003016149_1] and HMPREF0833_RS04755 [WP_013903960_1] and HMPREF0833_RS04760 [WP_021153669_1]

66. L valine reversible transport via proton symport (VALt2r)
   H+ [extracellular space] + L-Valine [extracellular space] <-> H+ [cytosol] + L-Valine [cytosol]
   Genes: brnQ [WP_013903536_1]

67. Xanthine transport in via proton symport (XANt2)
   H+ [extracellular space] + Xanthine [extracellular space] -> H+ [cytosol] + Xanthine [cytosol]
   Genes: HMPREF0833_RS02460 [WP_013903553_1]

68. Formate transport in via proton symport (FORt2)
   Formate [extracellular space] + H+ [extracellular space] -> Formate [cytosol] + H+ [cytosol]
   Genes: HMPREF0833_RS02910 [WP_003016373_1]

69. Formate transport out via proton antiport (FORt3)
   Formate [cytosol] + H+ [extracellular space] -> H+ [cytosol] + Formate [extracellular space]
   Genes: HMPREF0833_RS02910 [WP_003016373_1]

70. Zinc transport out via antiport (ZN2t4)
   Zinc [cytosol] + H+ [extracellular space] + Potassium [extracellular space] -> H+ [cytosol] + Potassium [cytosol] + Zinc [extracellular space]
   Genes: HMPREF0833_RS05765 [WP_013904134_1]

71. Zinc transport via ABC system (ZNabc), EC 3.6.3.5
   ATP [cytosol] + H2O [cytosol] + Zinc [extracellular space] -> ADP [cytosol] + H+ [cytosol] + Phosphate [cytosol] + Zinc [cytosol]
   Genes: HMPREF0833_RS08145 [WP_013904459_1] or (HMPREF0833_RS08140 [WP_003018174_1] and HMPREF0833_RS08135 [WP_003018182_1] and WP_041818108.1)